P_copri_DSM18205 (cumbof/muODE): glycine betaine degradation III
Organism: an organism or community that the file does not name
6 reactions and 2 genes.

- H2O + 2-iminiopropanoate => Pyruvate + NH3 in the cytosol. 2-iminopropanoate deaminase (EC 3.5.99.10), no gene assigned.
- L-Serine => Pyruvate + NH3 in the cytosol. L-serine ammonia-lyase (EC 4.3.1.19), encoded by NZ_GG662014_1_337. KEGG R00220, R00223; MetaNetX MNXR104339.
- L-Serine <=> H2O + Dehydroalanine in the cytosol. L-Serine hydro-lyase (deaminating) (EC 4.3.1.17), encoded by NZ_GG662014_1_337. KEGG R00590; MetaNetX MNXR104344.
- H2O + Dehydroalanine => Pyruvate + NH3 in the cytosol. 2-Aminoacrylate aminohydrolase (EC 4.3.1.17), encoded by NZ_GG662014_1_337. KEGG R08698; MetaNetX MNXR94778.
- H2O + Glycine + 5-10-Methylenetetrahydrofolate <=> L-Serine + Tetrahydrofolate in the cytosol. 5,10-Methylenetetrahydrofolate:glycine hydroxymethyltransferase (EC 2.1.2.1), encoded by NZ_GG662010_1_178. KEGG R00945; MetaNetX MNXR100142.
- L-Serine + H4MPT => H2O + Glycine + 5,10-Methylenetetrahydromethanopterin in the cytosol. 5,10-methylenetetrahydromethanopterin:glycine hydroxymethyltransferase (EC 2.1.2.1), encoded by NZ_GG662010_1_178. Closed in the default model.